Cardiolipin Biosynthesis CL(a-13:0/i-13:0/i-24:0/a-13:0) (SMP0045882, PW046788)

Organism: Homo sapiens
Category: Disease

Summary
Cardiolipin (CL) is an important component of the inner mitochondrial membrane where it constitutes about 20% of the total lipid composition. It is essential for the optimal function of numerous enzymes that are involved in mitochondrial energy metabolism. (Wikipedia) Cardiolipin biosynthesis occurs mainly in the mitochondria, but there also exists an alternative synthesis route for CDP-diacylglycerol that takes place in the endoplasmic reticulum. This second route may supplement this pathway. All membrane-localized enzymes are coloured dark green in the image. First, dihydroxyacetone phosphate (or glycerone phosphate) from glycolysis is used by the cytosolic enzyme glycerol-3-phosphate dehydrogenase [NAD(+)] to synthesize sn-glycerol 3-phosphate. Second, the mitochondrial outer membrane enzyme glycerol-3-phosphate acyltransferase esterifies an acyl-group to the sn-1 position of sn-glycerol 3-phosphate to form 1-acyl-sn-glycerol 3-phosphate (lysophosphatidic acid or LPA). Third, the enzyme 1-acyl-sn-glycerol-3-phosphate acyltransferase converts LPA into phosphatidic acid (PA or 1,2-diacyl-sn-glycerol 3-phosphate) by esterifying an acyl-group to the sn-2 position of the glycerol backbone. PA is then transferred to the inner mitochondrial membrane to continue cardiolipin synthesis. Fourth, magnesium-dependent phosphatidate cytidylyltransferase catalyzes the conversion of PA into CDP-diacylglycerol. Fifth, CDP-diacylglycerol--glycerol-3-phosphate 3-phosphatidyltransferase synthesizes phosphatidylglycerophosphate (PGP). Sixth, phosphatidylglycerophosphatase and protein-tyrosine phosphatase dephosphorylates PGP to form phosphatidylglycerol (PG). Last, cardiolipin synthase catalyzes the synthesis of cardiolipin by transferring a phosphatidyl group from a second CDP-diacylglycerol to PG. It requires a divalent metal cation cofactor. Newly synthesized cardiolipins undergo remodeling, a process carried out by the enzyme tafazzin. A mutated tafazzin gene disrupts this post-synthetic remodeling and causes Barth syndrome (BTHS), an X-linked human disease (PMID: 16973164). BTHS patients seem to lack acyl specificity and consequently, many potential cardiolipin species can exist (PMID: 16226238).

Reactions and transport
1. NADH + Dihydroxyacetone phosphate + Hydrogen Ion => NAD + Glycerol 3-phosphate; enzyme: Glycerol-3-phosphate dehydrogenase [NAD(+)], cytoplasmic (GPD1)
2. Anteisotridecanoyl-CoA + Glycerol 3-phosphate => Coenzyme A + LPA(a-13:0/0:0); enzyme: Glycerol-3-phosphate acyltransferase 1, mitochondrial (GPAM)
3. LPA(a-13:0/0:0) + Isotridecanoyl-CoA => Coenzyme A + PA(a-13:0/i-13:0); enzyme: 1-acyl-sn-glycerol-3-phosphate acyltransferase epsilon (AGPAT5)
4. Cytidine triphosphate + PA(a-13:0/i-13:0) => CDP-DG(a-13:0/i-13:0) + Pyrophosphate; enzyme: Phosphatidate cytidylyltransferase 2 (CDS2); EC 2.7.7.41
5. CDP-DG(a-13:0/i-13:0) + Glycerol 3-phosphate => Cytidine monophosphate + PGP(a-13:0/i-13:0); enzyme: CDP-diacylglycerol--glycerol-3-phosphate 3-phosphatidyltransferase, mitochondrial (PGS1); EC 2.7.8.5
6. PGP(a-13:0/i-13:0) + Water => PG(a-13:0/i-13:0) + Phosphate; enzyme: Phosphatidylglycerophosphatase and protein-tyrosine phosphatase 1 (PTPMT1)
7. CDP-DG(i-24:0/a-13:0) + PG(a-13:0/i-13:0) => Cytidine monophosphate + CL(a-13:0/i-13:0/i-24:0/a-13:0); enzyme: Cardiolipin synthase (CRLS1)

Linked pathways
Glycolysis via Dihydroxyacetone phosphate

Proteins
Phosphatidate cytidylyltransferase 2 (CDS2, O95674); Cardiolipin synthase (CRLS1, Q9UJA2); CDP-diacylglycerol--glycerol-3-phosphate 3-phosphatidyltransferase, mitochondrial (PGS1, Q32NB8); Glycerol-3-phosphate acyltransferase 1, mitochondrial (GPAM, Q9HCL2); Glycerol-3-phosphate dehydrogenase [NAD(+)], cytoplasmic (GPD1, P21695); Phosphatidylglycerophosphatase and protein-tyrosine phosphatase 1 (PTPMT1, Q8WUK0); 1-acyl-sn-glycerol-3-phosphate acyltransferase epsilon (AGPAT5, Q9NUQ2)

Metabolites
Anteisotridecanoyl-CoA; CDP-DG(a-13:0/i-13:0); CDP-DG(i-24:0/a-13:0); CL(a-13:0/i-13:0/i-24:0/a-13:0); Coenzyme A; Cytidine monophosphate; Cytidine triphosphate; Dihydroxyacetone phosphate; Glycerol 3-phosphate; Hydrogen Ion; Isotridecanoyl-CoA; LPA(a-13:0/0:0); NAD; NADH; PA(a-13:0/i-13:0); PG(a-13:0/i-13:0); PGP(a-13:0/i-13:0); Phosphate; Pyrophosphate; Water

References
PMID 16678169, PMID 21173190, PMID 22409430, PMID 18238778, PMID 16460752, PMID 24549054, PMID 7772607, PMID 14702039, PMID 17974005